AGORA2 Streptococcus agalactiae BSU133: Thiamine metabolism
Organism: Streptococcus agalactiae BSU133
10 reactions and 17 genes.

1. tRNA uracil 4-sulfurtransferase (THII)
   Adenylyl-[ThiS protein] + S-sulfanylcysteine-[IscS protein] + Nicotinamide adenine dinucleotide phosphate - reduced <=> AMP + HS-[IscS protein] + Nicotinamide adenine dinucleotide phosphate + Thiocarboxy-[ThiS protein]  (cytosol)
   Genes: 1105233.3.960_21.peg

2. thiazole phosphate synthesis (THZPSN)
   ATP + L-cysteine + 1-deoxy-D-xylulose 5-phosphate + L-tyrosine => 4-Hydroxy-benzyl alcohol + 4-Methyl-5-(2-phosphoethyl)-thiazole + L-alanine + AMP + Carbon dioxide + Water + proton + Diphosphate  (cytosol)
   Genes: unknown genes and (WP_000639603.1 or WP_000173347.1 or WP_000863502.1 or SAG0103_RS117030) and unknown genes

3. thiamine-phosphate diphosphorylase (TMPPP), EC 2.5.1.3
   2-Methyl-4-amino-5-hydroxymethylpyrimidine diphosphate + 4-Methyl-5-(2-phosphoethyl)-thiazole + proton => Diphosphate + Thiamin monophosphate  (cytosol)
   Genes: SAG0103_RS112865

4. thiamine-phosphate kinase (TMPK), EC 2.7.4.16
   ATP + Thiamin monophosphate => ADP + Thiamine diphosphate  (cytosol)
   Genes: WP_000241520.1 or SAG0103_RS115070

5. Thiamine-phosphate diphosphorylase (TMPPP_1)
   2-Methyl-4-amino-5-hydroxymethylpyrimidine diphosphate + 4-Methyl-5-[2-(phosphonooxy)ethyl]-1,3-thiazole-2-carboxylate + 2 proton <=> Carbon dioxide + Diphosphate + Thiamin monophosphate  (cytosol)
   Genes: 1105233.3.1594_5.peg

6. Thiamin Pyrophosphokinase (Ec 2.7.6.2) (TMDPK)
   ATP + Thiamin => AMP + proton + Thiamine diphosphate  (cytosol)
   Genes: SAG0103_RS117375

7. thiaminase (TMN), EC 3.5.99.2
   Water + Thiamin => 4-Amino-5-hydroxymethyl-2-methylpyrimidine + 4-Methyl-5-(2-hydroxyethyl)-thiazole + proton  (cytosol)
   Genes: SAG0103_RS0110640 or (WP_001263956.1 or SAG0103_RS113065)

8. hydroxymethylpyrimidine kinase (ATP) (HMPK1), EC 2.7.1.49
   4-Amino-5-hydroxymethyl-2-methylpyrimidine + ATP => 4-Amino-2-methyl-5-phosphomethylpyrimidine + ADP + proton  (cytosol)
   Genes: SAG0103_RS112875

9. phosphomethylpyrimidine kinase (PMPK), EC 2.7.4.7
   4-Amino-2-methyl-5-phosphomethylpyrimidine + ATP => 2-Methyl-4-amino-5-hydroxymethylpyrimidine diphosphate + ADP  (cytosol)
   Genes: 1105233.3.1592_18.peg

10. hydroxyethylthiazole kinase (HETZK), EC 2.7.1.50
   4-Methyl-5-(2-hydroxyethyl)-thiazole + ATP => 4-Methyl-5-(2-phosphoethyl)-thiazole + ADP + proton  (cytosol)
   Genes: WP_000280417.1 or SAG0103_RS112870